Pathway: Degradation of aromatic compounds - Paenibacillus mucilaginosus 3016
KEGG pathway pmq01220
Organism: Paenibacillus mucilaginosus 3016 (Prokaryotes > Bacteria > Bacilli > Paenibacillus)
Derived from the reference map by orthology, which does not show that the pathway is active here.
Class: Pathway map

[Reactions]
  Catechol => 2-Hydroxymuconate semialdehyde. Catechol + Oxygen <=> 2-Hydroxymuconate semialdehyde (R00816, EC 1.13.11.2). Catalysed by catechol 2,3-dioxygenase: PM3016_6770.
  2-Hydroxymuconate <=> gamma-Oxalocrotonate (R03966, EC 5.3.2.6). Catalysed by 4-oxalocrotonate tautomerase: PM3016_1679.
  4-Hydroxy-2-oxopentanoate => Pyruvate + Acetaldehyde. Acetaldehyde + Pyruvate <=> 4-Hydroxy-2-oxopentanoate (R00750, EC 4.1.3.39). Catalysed by 4-hydroxy 2-oxovalerate aldolase: PM3016_446.
  Acetaldehyde => Acetyl-CoA. Acetaldehyde + CoA + NAD+ <=> Acetyl-CoA + NADH + H+ (R00228, EC 1.2.1.10). Catalysed by acetaldehyde dehydrogenase / alcohol dehydrogenase: PM3016_1744.
  4-Methylcatechol => 2-Hydroxy-5-methyl-cis,cis-muconic semialdehyde. 4-Methylcatechol + Oxygen <=> 2-Hydroxy-5-methyl-cis,cis-muconic semialdehyde (R05295, EC 1.13.11.2). Catalysed by catechol 2,3-dioxygenase: PM3016_6770.
  2-Hydroxy-5-methyl-cis,cis-muconate <=> 2-Oxo-5-methyl-cis-muconate (R05389, EC 5.3.2.6). Catalysed by 4-oxalocrotonate tautomerase: PM3016_1679.
  2-Carboxy-2,5-dihydro-5-oxofuran-2-acetate => 2-Oxo-2,3-dihydrofuran-5-acetate. 2-Carboxy-2,5-dihydro-5-oxofuran-2-acetate <=> 2-Oxo-2,3-dihydrofuran-5-acetate + CO2 (R03470, EC 4.1.1.44). Catalysed by 4-carboxymuconolactone decarboxylase: PM3016_2719, PM3016_2720.
  2,3-Dihydroxytoluene => 2-Hydroxy-6-keto-2,4-heptadienoate. 2,3-Dihydroxytoluene + Oxygen <=> 2-Hydroxy-6-keto-2,4-heptadienoate (R04089, EC 1.13.11.2). Catalysed by catechol 2,3-dioxygenase: PM3016_6770.
  Phenol => 4-Hydroxybenzoate. 4-Hydroxybenzoate <=> Phenol + CO2 (R01238, EC 4.1.1.61). Catalysed by flavin prenyltransferase: PM3016_3025.
  4-Hydroxyphenylacetate => 3,4-Dihydroxyphenylacetate. 4-Hydroxyphenylacetate + Oxygen + NADH + H+ <=> 3,4-Dihydroxyphenylacetate + NAD+ + H2O (R02698, EC 1.14.14.9). Catalysed by 4-hydroxyphenylacetate 3-monooxygenase: PM3016_4358.
  3-Vinylcatechol => 2-Hydroxy-6-oxoocta-2,4,7-trienoate. 3-Vinylcatechol + Oxygen <=> 2-Hydroxy-6-oxoocta-2,4,7-trienoate (R05404, EC 1.13.11.2). Catalysed by catechol 2,3-dioxygenase: PM3016_6770.
  1-Hydroxymethylnaphthalene => 1-Naphthaldehyde. 1-Hydroxymethylnaphthalene + NAD+ <=> 1-Naphthaldehyde + NADH + H+ (R06917, EC 1.1.1.1). Catalysed by S-(hydroxymethyl)glutathione dehydrogenase / alcohol dehydrogenase: PM3016_4802, PM3016_4961, PM3016_718; acetaldehyde dehydrogenase / alcohol dehydrogenase: PM3016_1744.
  (2-Naphthyl)methanol => 2-Naphthaldehyde. (2-Naphthyl)methanol + NAD+ <=> 2-Naphthaldehyde + NADH + H+ (R06927, EC 1.1.1.1). Catalysed by S-(hydroxymethyl)glutathione dehydrogenase / alcohol dehydrogenase: PM3016_4802, PM3016_4961, PM3016_718; acetaldehyde dehydrogenase / alcohol dehydrogenase: PM3016_1744.
